One subsystem of 408139.4 (emmamglass/ProbioticsAndWomensHealth), a genome-scale metabolic model of Leptospira kmetyi: 6 reactions and 2 genes.
The model file names no subsystems; reactions are grouped by the subsystem or pathway that their identifiers have in BiGG, VMH, KEGG or MetaCyc, so a group may be only a fragment of its pathway.
Identifiers like lkm:EFP84_01110 are KEGG genes, often of other species, which seem to stand in for this genome's matching genes.

reaction | equation | compartment | EC | gene rule | PMID
2-(2'-methylthio)ethylmalate hydroxymutase | 2-(2'-Methylthio)ethylmalate <-> 3-(2'-Methylthio)ethylmalate | cytosol | 5.4.4.- | lkm:EFP84_01110 or lkm:EFP84_14155 | -
2-(3'-methylthio)heptylmalate hydroxymutase | 2-(7'-Methylthio)heptylmalate <-> 3-(7'-Methylthio)heptylmalate | cytosol | 5.4.4.- | lkm:EFP84_01110 or lkm:EFP84_14155 | -
2-(3'-methylthio)butylmalate hydroxymutase | 2-(4'-Methylthio)butylmalate <-> 3-(4'-Methylthio)butylmalate | cytosol | 5.4.4.- | lkm:EFP84_01110 or lkm:EFP84_14155 | -
2-(3'-methylthio)pentylmalate hydroxymutase | 2-(5'-Methylthio)pentylmalate <-> 3-(5'-Methylthio)pentylmalate | cytosol | 5.4.4.- | lkm:EFP84_01110 or lkm:EFP84_14155 | -
2-(3'-methylthio)hexylmalate hydroxymutase | 2-(6'-Methylthio)hexylmalate <-> 3-(6'-Methylthio)hexylmalate | cytosol | 5.4.4.- | lkm:EFP84_01110 or lkm:EFP84_14155 | -
2-(3'-methylthio)propylmalate hydroxymutase | 2-(3'-Methylthio)propylmalate <-> 3-(3'-Methylthio)propylmalate | cytosol | 5.4.4.- | lkm:EFP84_01110 or lkm:EFP84_14155 | -

Genes: lkm:EFP84_01110, lkm:EFP84_14155

Subsystem: Glucosinolate biosynthesis